Folate Metabolism in an organism or community that the file does not name
Subsystem of HeriocheirGB1 (maureencarey/paradigm), a genome-scale metabolic model of an organism or community that the file does not name. It holds 4 reactions.
The model file names no subsystems; reactions are grouped by the subsystem or pathway that their identifiers have in BiGG, VMH, KEGG or MetaCyc, so a group may be only a fragment of its pathway.

1. Formate-tetrahydrofolate ligase (FTHFLi), EC 6.3.4.3
   ATP + Formate + 5,6,7,8-Tetrahydrofolate -> 10-Formyltetrahydrofolate + ADP + Phosphate  (cytosol)
   Rhea 20224, 20222; KEGG R00943; MetaNetX MNXR99672

2. Methenyltetrahydrofolate cyclohydrolase (MTHFC), EC 3.5.4.9
   H2O + 5,10-Methenyltetrahydrofolate <-> 10-Formyltetrahydrofolate + H+  (cytosol)
   Rhea 23703, 23700; KEGG R01655; MetaNetX MNXR101748

3. Dihydrofolate:NAD+ oxidoreductase Folate biosynthesis EC:1.5.1.3 (r0512)
   7,8-Dihydrofolate + NAD+ -> Folate + NADH  (cytosol)
   KEGG R02235; MetaNetX MNXR97399

4. Methylenetetrahydrofolate dehydrogenase (NADP) (MTHFD), EC 1.5.1.5
   5,10-Methylenetetrahydrofolate + NADP+ <-> 5,10-Methenyltetrahydrofolate + NADPH  (cytosol)
   Rhea 22812, 22813; KEGG R01220; MetaNetX MNXR101749